ModelinRefCondition_25dhpp (SystemsBioinformatics/cbmpy): Cysteine Metabolism
Organism: an organism or community that the file does not name
6 reactions.
The model file names no subsystems; reactions are grouped by the subsystem or pathway that their identifiers have in BiGG, VMH, KEGG or MetaCyc, so a group may be only a fragment of its pathway.

reaction | equation | compartment | EC | gene rule | PMID
ADSK: adenylyl-sulfate kinase | ATP + Adenosine 5'-phosphosulfate -> ADP + H+ + 3'-Phosphoadenylyl sulfate | cytosol | 2.7.1.25 | - | -
PAPSR: phosphoadenylyl-sulfate reductase (thioredoxin) | 3'-Phosphoadenylyl sulfate + Reduced thioredoxin -> 2 H+ + Adenosine 3',5'-bisphosphate + Sulfite + Oxidized thioredoxin | cytosol | 1.8.4.8 | - | -
BPNT: 3',5'-bisphosphate nucleotidase | H2O + Adenosine 3',5'-bisphosphate -> Phosphate + AMP | cytosol | 3.1.3.7, 3.1.3.97 | - | -
AMPTASECG: Alanyl aminopeptidase (cys-gly) | Cys-Gly + H2O -> Glycine + L-Cysteine | cytosol | 3.4.11.1, 3.4.11.2, 3.4.11.23 | - | -
CYSTA: cysteine transaminase | 2-Oxoglutarate + L-Cysteine <-> L-Glutamate + Mercaptopyruvate | cytosol | 2.6.1.1, 2.6.1.3 | - | -
CYSS: cysteine synthase | O-Acetyl-L-serine + Hydrogen sulfide -> H+ + Acetate + L-Cysteine | cytosol | 2.5.1.47, 2.5.1.65 | - | -